Fatty acid elongation in Mucilaginibacter auburnensis
Subsystem of 1457233.0 (lanl/friendlyNets), a genome-scale metabolic model of Mucilaginibacter auburnensis. It holds 7 reactions and 2 genes.
The model file names no subsystems; reactions are grouped by the subsystem or pathway that their identifiers have in BiGG, VMH, KEGG or MetaCyc, so a group may be only a fragment of its pathway.

reaction | equation | compartment | EC | gene rule | PMID
(S)-Hydroxydecanoyl-CoA hydro-lyase | (S)-Hydroxydecanoyl-CoA ⇌ (2E)-Decenoyl-CoA + H2O | cytosol | 4.2.1.17, 4.2.1.74 | WP_100339930.1 | -
(S)-3-Hydroxydodecanoyl-CoA hydro-lyase | (S)-3-Hydroxydodecanoyl-CoA ⇌ H2O + (2E)-Dodecenoyl-CoA | cytosol | 4.2.1.17, 4.2.1.74 | WP_100339930.1 | -
(S)-3-Hydroxyhexadecanoyl-CoA hydro-lyase | (S)-3-Hydroxyhexadecanoyl-CoA ⇌ (2E)-Hexadecenoyl-CoA + H2O | cytosol | 4.2.1.17, 4.2.1.74 | WP_100339930.1 | -
(S)-Hydroxyoctanoyl-CoA hydro-lyase | (S)-Hydroxyoctanoyl-CoA ⇌ H2O + (2E)-Octenoyl-CoA | cytosol | 4.2.1.17, 4.2.1.74 | WP_100339930.1 | -
butanoyl-CoA:acetyl-CoA C-butanoyltransferase | Acetyl-CoA + Butyryl-CoA ⇌ 3-Oxohexanoyl-CoA + CoA | cytosol | 2.3.1.16, 2.3.1.9 | WP_100340985.1 | -
(S)-3-Hydroxytetradecanoyl-CoA hydro-lyase | (S)-3-Hydroxytetradecanoyl-CoA ⇌ (2E)-Tetradecenoyl-CoA + H2O | cytosol | 4.2.1.17, 4.2.1.74 | WP_100339930.1 | -
(S)-Hydroxyhexanoyl-CoA hydro-lyase | (S)-Hydroxyhexanoyl-CoA ⇌ H2O + (2E)-Hexenoyl-CoA | cytosol | 4.2.1.-, 4.2.1.17, 4.2.1.74 | WP_100339930.1 | -